EMBL GEMs Desulfotomaculum guttoideum DSM 4024: Arginine and proline metabolism
Organism: Desulfotomaculum guttoideum DSM 4024
31 reactions and 24 genes.
The model file names no subsystems; reactions are grouped by the subsystem or pathway that their identifiers have in BiGG, VMH, KEGG or MetaCyc, so a group may be only a fragment of its pathway.

1. Adenosylmethionine decarboxylase (ADMDC), EC 4.1.1.50
   S-Adenosyl-L-methionine + H+ -> S-Adenosylmethioninamine + CO2  (cytosol)

2. Spermidine synthase (SPMS), EC 2.5.1.16
   S-Adenosylmethioninamine + Putrescine -> 5-Methylthioadenosine + H+ + Spermidine  (cytosol)
   Genes: WP_025231119.1

3. Methylthioadenosine nucleosidase (MTAN), EC 3.2.2.9
   5-Methylthioadenosine + H2O -> 5-Methylthio-D-ribose + Adenine  (cytosol)
   Genes: WP_092241394.1

4. 5-methylthioribose kinase (MTRK), EC 2.7.1.100
   5-Methylthio-D-ribose + ATP -> ADP + H+ + 5-Methylthio-5-deoxy-D-ribose 1-phosphate  (cytosol)
   Genes: WP_092249061.1

5. 5-methylthioribose-1-phosphate isomerase (MTRI), EC 5.3.1.23
   5-Methylthio-5-deoxy-D-ribose 1-phosphate <-> 5-Methylthio-5-deoxy-D-ribulose 1-phosphate  (cytosol)
   Genes: WP_092249063.1

6. 5-Methylthio-5-deoxy-D-ribulose 1-phosphate dehydratase (MDRPD), EC 4.2.1.109
   5-Methylthio-5-deoxy-D-ribulose 1-phosphate -> H2O + 2,3-diketo-5-methylthio-1-phosphopentane  (cytosol)

7. 2,3-diketo-5-methylthio-1-phosphopentane degradation reaction (DKMPPD)
   H2O + O2 + 2,3-diketo-5-methylthio-1-phosphopentane -> Formate + 2 H+ + Phosphate + 2-keto-4-methylthiobutyrate  (cytosol)

8. 2-keto-4-methylthiobutyrate transamination (UNK3), EC 2.6.1.5, 2.6.1.57
   L-Glutamate + 2-keto-4-methylthiobutyrate -> 2-Oxoglutarate + L-Methionine  (cytosol)
   Genes: WP_092240164.1

9. 4-aminobutyrate transaminase (ABTA), EC 2.6.1.19
   4-Aminobutanoate + 2-Oxoglutarate -> L-Glutamate + Succinic semialdehyde  (cytosol)
   Genes: WP_092241014.1

10. N-acetylglutamate synthase (ACGS), EC 2.3.1.1
   Acetyl-CoA + L-Glutamate -> N-Acetyl-L-glutamate + CoA + H+  (cytosol)
   Genes: WP_092243863.1

11. Acetylglutamate kinase (ACGK), EC 2.7.2.8
   N-Acetyl-L-glutamate + ATP -> N-Acetyl-L-glutamyl 5-phosphate + ADP  (cytosol)
   Genes: WP_029702057.1

12. N-acetyl-g-glutamyl-phosphate reductase (AGPR), EC 1.2.1.38
   N-Acetyl-L-glutamate 5-semialdehyde + NADP+ + Phosphate <-> N-Acetyl-L-glutamyl 5-phosphate + H+ + NADPH  (cytosol)
   Genes: WP_092243855.1

13. Acetylornithine transaminase (ACOTA), EC 2.6.1.11
   N2-Acetyl-L-ornithine + 2-Oxoglutarate <-> N-Acetyl-L-glutamate 5-semialdehyde + L-Glutamate  (cytosol)
   Genes: WP_092243865.1

14. Glutamate 5-kinase (GLU5K), EC 2.7.2.11
   ATP + L-Glutamate -> ADP + L-Glutamate 5-phosphate  (cytosol)
   Genes: WP_025233177.1

15. Glutamate-5-semialdehyde dehydrogenase (G5SD), EC 1.2.1.41
   L-Glutamate 5-phosphate + H+ + NADPH -> L-Glutamate 5-semialdehyde + NADP+ + Phosphate  (cytosol)
   Genes: WP_092249961.1

16. L-glutamate 5-semialdehyde dehydratase (spontaneous) (G5SADs)
   L-Glutamate 5-semialdehyde -> 1-Pyrroline-5-carboxylate + H+ + H2O  (cytosol)
   Genes: none (spontaneous)

17. Pyrroline-5-carboxylate reductase (P5CR), EC 1.5.1.2
   1-Pyrroline-5-carboxylate + 2 H+ + NADPH -> NADP+ + L-Proline  (cytosol)
   Genes: WP_092243197.1

18. Pyrroline-5-carboxylate reductase(nadh) (P5CRx), EC 1.5.99.8
   1-Pyrroline-5-carboxylate + 2 H+ + NADH -> NAD+ + L-Proline  (cytosol)
   Genes: WP_092243197.1

19. Gamma-hydroxybutyrate dehydrogenase (NADH) (GHBDHx), EC 1.1.1.61
   H+ + NADH + Succinic semialdehyde <-> Gamma-hydroxybutyrate + NAD+  (cytosol)

20. Succinate-semialdehyde dehydrogenase (NAD) (SSALx), EC 1.2.1.24
   H2O + NAD+ + Succinic semialdehyde -> 2 H+ + NADH + Succinate  (cytosol)
   Genes: WP_092240092.1

21. Succinate-semialdehyde dehydrogenase (NADP) (SSALy), EC 1.2.1.79
   H2O + NADP+ + Succinic semialdehyde -> 2 H+ + NADPH + Succinate  (cytosol)
   Genes: WP_092240092.1

22. Ornithine transaminase (ORNTA), EC 2.6.1.13
   2-Oxoglutarate + Ornithine -> L-Glutamate + L-Glutamate 5-semialdehyde  (cytosol)
   Genes: WP_092243865.1

23. Putrescine Transaminase (PTRCTA), EC 2.6.1.82
   2-Oxoglutarate + Putrescine -> 4-Aminobutanal + L-Glutamate  (cytosol)

24. Aminopeptidase (pro-gly) (AMPTASEPG)
   H2O + L-Prolinylglycine -> Glycine + L-Proline  (cytosol)
   Genes: WP_092246460.1

25. Carbamoyl-phosphate synthase (glutamine-hydrolysing) (CBPS), EC 6.3.5.5
   2 ATP + L-Glutamine + H2O + Bicarbonate -> 2 ADP + Carbamoyl phosphate + L-Glutamate + 2 H+ + Phosphate  (cytosol)
   Genes: WP_092247486.1 and WP_092247488.1

26. Ornithine carbamoyltransferase (OCBT), EC 2.1.3.3
   Carbamoyl phosphate + Ornithine <-> L-Citrulline + H+ + Phosphate  (cytosol)
   Genes: WP_025231746.1 or WP_092240420.1 or WP_092250976.1

27. Argininosuccinate synthase (ARGSS), EC 6.3.4.5
   L-Aspartate + ATP + L-Citrulline -> AMP + N(omega)-(L-Arginino)succinate + H+ + Diphosphate  (cytosol)
   Genes: WP_092243846.1 or WP_092243852.1

28. Argininosuccinate lyase (ARGSL), EC 4.3.2.1
   N(omega)-(L-Arginino)succinate <-> L-Arginine + Fumarate  (cytosol)
   Genes: WP_092240324.1

29. Arginine decarboxylase (ARGDC), EC 4.1.1.19
   L-Arginine + H+ -> Agmatine + CO2  (cytosol)
   Genes: WP_092240734.1

30. Agmatinase (AGMT), EC 3.5.3.11
   Agmatine + H2O -> Putrescine + Urea  (cytosol)

31. Ornithine Decarboxylase (ORNDC), EC 4.1.1.17
   H+ + Ornithine -> CO2 + Putrescine  (cytosol)
   Genes: WP_092240734.1